output_orthofinder_from_IAI1 (PaulineGHG/aucomana): glycine cleavage
Organism: an organism or community that the file does not name
3 reactions and 3 genes.

- glycine + H+ + a [glycine-cleavage complex H protein] N6-[(R)-lipoyl]-L-lysine ⇌ a [glycine-cleavage complex H protein] N6-aminomethyldihydrolipoyl-L-lysine + CO2 in the cytosol. aminomethyltransferase, tetrahydrofolate-dependent, encoded by (SF2889) or (SF2891).
- a [glycine-cleavage complex H protein] N6-aminomethyldihydrolipoyl-L-lysine + a tetrahydrofolate ⇌ a [glycine-cleavage complex H protein] N6-dihydrolipoyl-L-lysine + a 5,10-methylenetetrahydrofolate + ammonium in the cytosol. aminomethyltransferase, tetrahydrofolate-dependent, encoded by (SF2889) or (SF2891).
- a [glycine-cleavage complex H protein] N6-dihydrolipoyl-L-lysine + NAD+ ⇌ a [glycine-cleavage complex H protein] N6-[(R)-lipoyl]-L-lysine + NADH + H+ in the cytosol. lipoamide dehydrogenase, E3 component is part of three enzyme complexes, encoded by (SF2889) or (SF2891) or (SF0113).

Genes: SF2889, SF2891, SF0113